A KEGG organism pathway
Organism: Buchnera aphidicola 5A (Acyrthosiphon pisum) (Prokaryotes > Bacteria > Enterobacteria > Buchnera)
The steps and any description are KEGG's general ones. This genome's genes are matched to them by orthology.

## Reaction sequence 1 (genes listed for only part of it)
1) D-Glyceraldehyde 3-phosphate + Pyruvate <=> 1-Deoxy-D-xylulose 5-phosphate. Pyruvate + D-Glyceraldehyde 3-phosphate <=> 1-Deoxy-D-xylulose 5-phosphate + CO2 (R05636, EC 2.2.1.7). Catalysed by 1-deoxy-D-xylulose-5-phosphate synthase: dxs (BUAP5A_457).
2) 1-Deoxy-D-xylulose 5-phosphate => 2-C-Methyl-D-erythritol 4-phosphate. 2-C-Methyl-D-erythritol 4-phosphate + NADP+ <=> 1-Deoxy-D-xylulose 5-phosphate + NADPH + H+ (R05688, EC 1.1.1.267). Catalysed by 1-deoxy-D-xylulose-5-phosphate reductoisomerase: dxr (BUAP5A_230).
3) 2-C-Methyl-D-erythritol 4-phosphate => 4-(Cytidine 5'-diphospho)-2-C-methyl-D-erythritol. 2-C-Methyl-D-erythritol 4-phosphate + CTP <=> 4-(Cytidine 5'-diphospho)-2-C-methyl-D-erythritol + Diphosphate (R05633, EC 2.7.7.60). Catalysed by 2-C-methyl-D-erythritol 4-phosphate cytidylyltransferase: ygbP (BUAP5A_413).
4) 4-(Cytidine 5'-diphospho)-2-C-methyl-D-erythritol => 2-Phospho-4-(cytidine 5'-diphospho)-2-C-methyl-D-erythritol. 4-(Cytidine 5'-diphospho)-2-C-methyl-D-erythritol + ATP <=> 2-Phospho-4-(cytidine 5'-diphospho)-2-C-methyl-D-erythritol + ADP (R05634, EC 2.7.1.148). Catalysed by 4-diphosphocytidyl-2-C-methyl-D-erythritol kinase: ychB (BUAP5A_167).
5) 2-Phospho-4-(cytidine 5'-diphospho)-2-C-methyl-D-erythritol => 2-C-Methyl-D-erythritol 2,4-cyclodiphosphate. 2-Phospho-4-(cytidine 5'-diphospho)-2-C-methyl-D-erythritol <=> 2-C-Methyl-D-erythritol 2,4-cyclodiphosphate + CMP (R05637, EC 4.6.1.12). Catalysed by 2-C-methyl-D-erythritol 2,4-cyclodiphosphate synthase: ispF (BUAP5A_412).
6) 2-C-Methyl-D-erythritol 2,4-cyclodiphosphate => 1-Hydroxy-2-methyl-2-butenyl 4-diphosphate. 2-C-Methyl-D-erythritol 2,4-cyclodiphosphate + 2 Reduced ferredoxin <=> 1-Hydroxy-2-methyl-2-butenyl 4-diphosphate + H2O + 2 Oxidized ferredoxin (R08689, EC 1.17.7.1). Catalysed by (E)-4-hydroxy-3-methylbut-2-enyl-diphosphate synthase: gcpE (BUAP5A_282). Alternatively: 1-Hydroxy-2-methyl-2-butenyl 4-diphosphate + H2O + Oxidized flavodoxin <=> 2-C-Methyl-D-erythritol 2,4-cyclodiphosphate + Reduced flavodoxin (R10859, EC 1.17.7.3). Catalysed by (E)-4-hydroxy-3-methylbut-2-enyl-diphosphate synthase: gcpE.
7) 1-Hydroxy-2-methyl-2-butenyl 4-diphosphate => Isopentenyl diphosphate. 1-Hydroxy-2-methyl-2-butenyl 4-diphosphate + 2 Reduced ferredoxin + 2 H+ <=> Isopentenyl diphosphate + 2 Oxidized ferredoxin + H2O (R05884, EC 1.17.7.4). Catalysed by 4-hydroxy-3-methylbut-2-en-1-yl diphosphate reductase: lytB (BUAP5A_145).
8) Isopentenyl diphosphate <=> Dimethylallyl diphosphate. Reaction R01123. No gene is listed for this step.

## Reaction sequence 2 (genes listed for only part of it)
1) Dimethylallyl diphosphate + Isopentenyl diphosphate => Geranyl diphosphate. Dimethylallyl diphosphate + Isopentenyl diphosphate <=> Diphosphate + Geranyl diphosphate (R01658, EC 2.5.1.1). Catalysed by farnesyl diphosphate synthase: ispA (BUAP5A_458).
2) Geranyl diphosphate + Isopentenyl diphosphate => trans,trans-Farnesyl diphosphate. Geranyl diphosphate + Isopentenyl diphosphate <=> Diphosphate + trans,trans-Farnesyl diphosphate (R02003, EC 2.5.1.10). Catalysed by farnesyl diphosphate synthase: ispA.
3) trans,trans-Farnesyl diphosphate + Isopentenyl diphosphate => Geranylgeranyl diphosphate. Reaction R02061. No gene is listed for this step.

## Further reactions
- 1-Hydroxy-2-methyl-2-butenyl 4-diphosphate => Dimethylallyl diphosphate. Dimethylallyl diphosphate + 2 Oxidized ferredoxin + H2O <=> 1-Hydroxy-2-methyl-2-butenyl 4-diphosphate + 2 Reduced ferredoxin + 2 H+ (R08210, EC 1.17.7.4). Catalysed by 4-hydroxy-3-methylbut-2-en-1-yl diphosphate reductase: lytB.
- trans,trans-Farnesyl diphosphate => di-trans,poly-cis-Undecaprenyl diphosphate. trans,trans-Farnesyl diphosphate + 8 Isopentenyl diphosphate <=> di-trans,poly-cis-Undecaprenyl diphosphate + 8 Diphosphate (R06447, EC 2.5.1.31). Catalysed by undecaprenyl diphosphate synthase: uppS (BUAP5A_231).

Name of this pathway: Terpenoid backbone biosynthesis - Buchnera aphidicola 5A (Acyrthosiphon pisum)
KEGG pathway bap00900
Class: Metabolism > Metabolism of terpenoids and polyketides

Terpenoids, also known as isoprenoids, are a large class of natural products consisting of isoprene (C5) units. There are two biosynthetic pathways, the mevalonate pathway and the non-mevalonate pathway or the MEP/DOXP pathway, for the terpenoid building blocks: isopentenyl diphosphate (IPP) and dimethylallyl diphosphate (DMAPP). The action of prenyltransferases then generates higher-order building blocks: geranyl diphosphate (GPP), farsenyl diphosphate (FPP), and geranylgeranyl diphosphate (GGPP), which are the precursors of monoterpenoids (C10), sesquiterpenoids (C15), and diterpenoids (C20), respectively. Condensation of these building blocks gives rise to the precursors of sterols (C30) and carotenoids (C40). The MEP/DOXP pathway is absent in higher animals and fungi, but in green plants the MEP/DOXP and mevalonate pathways co-exist in separate cellular compartments. The MEP/DOXP pathway, operating in the plastids, is responsible for the formation of essential oil monoterpenes and linalyl acetate, some sesquiterpenes, diterpenes, and carotenoids and phytol. The mevalonate pathway, operating in the cytosol, gives rise to triterpenes, sterols, and most sesquiterpenes.
